Organism: Rattus norvegicus
Category: Metabolic

Description
A triglyceride (TG, triacylglycerol, TAG, or triacylglyceride) is an ester derived from glycerol and three fatty acids. Triglycerides are the main constituents of body fat in humans and other animals, as well as vegetable fat. They are also present in the blood to enable the bidirectional transference of adipose fat and blood glucose from the liver, and are a major component of human skin oils (Wikipedia). De novo biosynthesis of triglycerides is also known as the phosphatidic acid pathway, and it is mainly associated with the liver and adipose tissue. All membrane-localized enzymes are coloured dark green in the image. First, dihydroxyacetone phosphate (or glycerone phosphate) from glycolysis is used by the cytosolic enzyme glycerol-3-phosphate dehydrogenase [NAD(+)] to synthesize sn-glycerol 3-phosphate. Second, the mitochondrial outer membrane enzyme glycerol-3-phosphate acyltransferase esterifies an acyl-group to the sn-1 position of sn-glycerol 3-phosphate to form 1-acyl-sn-glycerol 3-phosphate (lysophosphatidic acid or LPA). The next three steps are localized to the endoplasmic reticulum membrane. The enzyme 1-acyl-sn-glycerol-3-phosphate acyltransferase converts LPA into phosphatidic acid (1,2-diacyl-sn-glycerol 3-phosphate) by esterifying an acyl-group to the sn-2 position of the glycerol backbone. Next, magnesium-dependent phosphatidate phosphatase catalyzes the conversion of phosphatidic acid into diacylglycerol. Last, the enzyme diacylglycerol O-acyltransferase synthesizes triacylglycerol from diacylglycerol and a fatty acyl-CoA.

Reactions
1. NADH + Dihydroxyacetone phosphate + Hydrogen Ion => NAD + Glycerol 3-phosphate; catalysed by Glycerol-3-phosphate dehydrogenase [NAD(+)], cytoplasmic (Gpd1l)
2. Octanoyl-CoA + Glycerol 3-phosphate => Coenzyme A + LPA(8:0/0:0); catalysed by Glycerol-3-phosphate acyltransferase 2, mitochondrial (Gpat2)
3. Transport: LPA(8:0/0:0) [Mitochondrial Outer Membrane] => LPA(8:0/0:0) [Endoplasmic Reticulum Membrane]
4. LPA(8:0/0:0) + Anteisotridecanoyl-CoA => Coenzyme A + PA(8:0/a-13:0); catalysed by 1-acylglycerol-3-phosphate O-acyltransferase 1
5. Water + PA(8:0/a-13:0) => DG(8:0/a-13:0/0:0) + Phosphate; catalysed by Lipin 2
6. Isohexadecanoyl-CoA + DG(8:0/a-13:0/0:0) => Coenzyme A + TG(8:0/a-13:0/i-16:0); catalysed by Diacylglycerol O-acyltransferase (Dgat1)

Linked pathways
Glycolysis via Dihydroxyacetone phosphate

Proteins
Glycerol-3-phosphate dehydrogenase [NAD(+)] (Gpd1l, D3ZAP9); Glycerol-3-phosphate acyltransferase 2, mitochondrial (Gpat2, D3ZI76); 1-acylglycerol-3-phosphate O-acyltransferase 1; Lipin 2; Diacylglycerol O-acyltransferase 1 (Dgat1, Q9ERM3)

Metabolites
Anteisotridecanoyl-CoA; Coenzyme A; DG(8:0/a-13:0/0:0); Dihydroxyacetone phosphate; Glycerol 3-phosphate; Hydrogen Ion; Isohexadecanoyl-CoA; LPA(8:0/0:0); NAD; NADH; Octanoyl-CoA; PA(8:0/a-13:0); Phosphate; TG(8:0/a-13:0/i-16:0); Water

Pathway: De Novo Triacylglycerol Biosynthesis TG(8:0/a-13:0/i-16:0) (SMP0106516, PW107557)